I48 (AGStecher/OMM12-Resource): nicotine biosynthesis
Organism: Bacteroides caecimuris
5 reactions and 3 genes.

1. L-Aspartic acid:oxygen oxidoreductase (deaminating) (rxn00262_c0), EC 1.4.3.16
   H2O + O2 + L-Aspartate => NH3 + Oxaloacetate + H2O2  (cytosol)
   Genes: QQR15814_1

2. L-aspartate:oxygen oxidoreductase (rxn00338_c0), EC 1.4.3.16
   O2 + L-Aspartate => H+ + H2O2 + Iminoaspartate  (cytosol)
   Genes: QQR15814_1

3. glycerone phosphate:iminosuccinate alkyltransferase (cyclizing) (rxn02988_c0), EC 2.5.1.72
   Iminoaspartate + Glycerone-phosphate => 2 H2O + Phosphate + Quinolinate  (cytosol)
   Genes: QQR15839_1

4. Nicotinate-nucleotide:pyrophosphate phosphoribosyltransferase (carboxylating) (rxn02402_c0), EC 2.4.2.19
   H+ + PRPP + Quinolinate => CO2 + PPi + Nicotinate ribonucleotide  (cytosol)
   Genes: QQR16970_1

5. L-aspartate : fumarate oxidoreductase (deaminating) (rxn08168_c0), EC 1.4.3.16
   L-Aspartate + Fumarate => H+ + Succinate + Iminoaspartate  (cytosol)
   Genes: QQR15814_1